Propanoate metabolism in Haliscomenobacter hydrossis (strain ATCC 27775 / DSM 1100 / LMG 10767 / O)
Subsystem of Path2Models BMID000000141125, a genome-scale metabolic model of Haliscomenobacter hydrossis (strain ATCC 27775 / DSM 1100 / LMG 10767 / O). It holds 21 reactions and 28 genes.
The model assigns no subsystems; reactions are grouped by the KEGG pathway of their KEGG reaction, so a group may be only a fragment of its pathway. Arrows are two-way because the pipeline did not curate directions.

- CoA + acetoacetyl-CoA(4-) <-> 2 acetyl-CoA(4-) in the intracellular. Acetyl-CoA:acetyl-CoA C-acetyltransferase (EC 2.3.1.16, 2.3.1.9), encoded by Halhy_0418 or Halhy_1361. KEGG R00238.
- CoA + 3-oxopropanoate + NAD(+) <-> NADH(2-) + CO(2) + acetyl-CoA(4-) in the intracellular. 3-Oxopropanoate:NAD+ oxidoreductase (decarboxylating, CoA-acetylating) (EC 1.2.1.-, 1.2.1.18, 1.2.1.27), encoded by Halhy_5182. KEGG R00705.
- CO(2) + acetyl-CoA(4-) + NADPH <-> CoA + 3-oxopropanoate + NADP(+) in the intracellular. 3-Oxopropanoate:NADP+ oxidoreductase (decarboxylating, CoA-acetylating) (EC 1.2.1.-, 1.2.1.18), encoded by Halhy_5182. KEGG R00706.
- 3-oxopropanoate + L-glutamate <-> beta-alanine zwitterion + 2-oxoglutarate in the intracellular. beta-alanine:2-oxoglutarate aminotransferase (EC 2.6.1.19, 2.6.1.55), encoded by Halhy_0152 or Halhy_1590 or Halhy_1593 or Halhy_3357. KEGG R00908.
- 3-oxopropanoate + L-alanine zwitterion <-> beta-alanine zwitterion + pyruvate in the intracellular. L-Alanine:3-oxopropanoate aminotransferase (EC 2.6.1.18), encoded by Halhy_0152 or Halhy_1590 or Halhy_1593 or Halhy_3357. KEGG R00907.
- H(+) + malonyl-CoA(5-) + NADPH <-> CoA + 3-oxopropanoate + NADP(+) in the intracellular. 3-oxopropanoate:NADP+ oxidoreductase (CoA-malonylating) (EC 1.2.1.-, 1.2.1.18, 1.2.1.75), encoded by Halhy_5182. KEGG R00740.
- H(+) + malonyl-CoA(5-) + ADP + phosphate <-> acetyl-CoA(4-) + ATP + bicarbonate in the intracellular. Acetyl-CoA:carbon-dioxide ligase (ADP-forming) (EC 6.4.1.2), encoded by Halhy_2515 or Halhy_2516 or Halhy_3770 or Halhy_5629. KEGG R00742.
- H(+) + (S)-methylmalonyl-CoA(5-) + ADP + phosphate <-> ATP + bicarbonate + propionyl-CoA(4-) in the intracellular. Propanoyl-CoA:carbon-dioxide ligase (ADP-forming) (EC 6.4.1.3), encoded by Halhy_0185 or Halhy_0198. KEGG R01859.
- CoA + NAD(+) + (S)-methylmalonate semialdehyde <-> NADH(2-) + CO(2) + propionyl-CoA(4-) in the intracellular. (S)-Methylmalonate semialdehyde:NAD+ oxidoreductase (CoA-propanoylating) (EC 1.2.1.27), encoded by Halhy_5182. KEGG R00935.
- H(+) + NADH(2-) + (R)-methylmalonyl-CoA(5-) <-> CoA + NAD(+) + (S)-methylmalonate semialdehyde in the intracellular. 3-Oxopropanoate:NAD+ oxidoreductase (decarboxylating, CoA-acetylating) (EC 1.2.1.18), encoded by Halhy_5182. KEGG R03381.
- H(+) + NADH(2-) + propanal <-> propan-1-ol + NAD(+) in the intracellular. Propane-1,3-diol:NAD+ 1-oxidoreductase (EC 1.1.1.1, 1.1.1.202), encoded by MetaCyc_GI21_4146_MONOMER. KEGG R02377.
- H(+) + AMP + propionyl-CoA(4-) <-> CoA + propanoyl-AMP(1-) in the intracellular. Propionyladenylate:CoA propionyltransferase (EC 6.2.1.1, 6.2.1.17), encoded by Halhy_0775 or Halhy_6035. KEGG R00926.
- H(+) + ATP + propionate <-> diphosphate(3-) + propanoyl-AMP(1-) in the intracellular. ATP:propanoate adenylyltransferase (EC 2.8.3.1, 6.2.1.1, 6.2.1.17), encoded by Halhy_0775 or Halhy_6035. KEGG R01354.
- H2O + acryloyl-CoA(4-) <-> 3-hydroxypropanoyl-CoA(4-) in the intracellular. 3-Hydroxypropionyl-CoA hydro-lyase (EC 4.2.1.116, 4.2.1.17), encoded by Halhy_1360. KEGG R03045.
- methylglyoxal + phosphate <-> glycerone phosphate in the intracellular. glycerone-phosphate phosphate-lyase (methylglyoxal-forming) (EC 4.2.3.3), encoded by Halhy_1713 or MetaCyc_GI21_1725_MONOMER. KEGG R01016.
- ATP + propionate <-> propanoyl phosphate + ADP in the intracellular. ATP:propanoate phosphotransferase (EC 2.7.2.1, 2.7.2.15), encoded by Halhy_1791. KEGG R01353.
- NH4(+) + 2-oxobutanoate <-> 1-aminocyclopropanecarboxylic acid zwitterion + H2O in the intracellular. 1-aminocyclopropane-1-carboxylate aminohydrolase (isomerizing) (EC 3.5.99.7), encoded by Halhy_2075 or MetaCyc_GI21_2093_MONOMER. KEGG R00997.
- ADP + phosphate + succinyl-CoA(5-) <-> CoA + succinate(2-) + ATP in the intracellular. Succinate:CoA ligase (ADP-forming) (EC 6.2.1.4, 6.2.1.5), encoded by Halhy_4779 or Halhy_5799. KEGG R00405.
- H(+) + CoA + succinate(2-) + GTP <-> GDP(2-) + phosphate + succinyl-CoA(5-) in the intracellular. Succinate:CoA ligase (GDP-forming) (EC 6.2.1.4), encoded by Halhy_4779 or Halhy_5799. KEGG R00432.
- succinyl-CoA(5-) <-> (R)-methylmalonyl-CoA(5-) in the intracellular. (R)-Methylmalonyl-CoA CoA-carbonylmutase (EC 5.4.99.2), encoded by Halhy_1349 or Halhy_2347 or Halhy_3506. KEGG R00833.
- (R)-methylmalonyl-CoA(5-) <-> (S)-methylmalonyl-CoA(5-) in the intracellular. Methylmalonyl-CoA epimerase (EC 5.1.99.1), encoded by Halhy_4164. KEGG R02765.

Genes: Halhy_4779, Halhy_5799, Halhy_0418, Halhy_1361, Halhy_1349, Halhy_2347, Halhy_3506, Halhy_4164, Halhy_0185, Halhy_0198, Halhy_5182, Halhy_1360, Halhy_0152, Halhy_1590, Halhy_1593, Halhy_3357, Halhy_1713, MetaCyc_GI21_1725_MONOMER, Halhy_2515, Halhy_2516, Halhy_3770, Halhy_5629, Halhy_0775, Halhy_6035, Halhy_1791, Halhy_2075, MetaCyc_GI21_2093_MONOMER, MetaCyc_GI21_4146_MONOMER